DatasetS2_GS_v3 (QCSB/FEM_GEM): Cofactor and Prosthetic Group Biosynthesis
Organism: Geobacter sulfurreducens PCA
51 reactions and 44 genes.
The model file names no subsystems; reactions are grouped by the subsystem or pathway that their identifiers have in BiGG, VMH, KEGG or MetaCyc, so a group may be only a fragment of its pathway.

- H+ + GTP + Adenosyl cobinamide phosphate → Diphosphate + Adenosine-GDP-cobinamide in the cytosol. Adenosyl cobainamide GTP transferase (EC 2.7.7.62), encoded by GSU3010.
- L-Glutamine + Chorismate → L-Glutamate + 4-amino-4-deoxychorismate in the cytosol. 4-amino-4-deoxychorismate synthase (EC 2.6.1.85), encoded by GSU0523.
- 4-amino-4-deoxychorismate → H+ + Pyruvate + 4-Aminobenzoate in the cytosol. 4-aminobenzoate synthase (EC 4.1.3.38), encoded by GSU0523.
- H+ + Pyruvate + Glyceraldehyde 3-phosphate → CO2 + 1-deoxy-D-xylulose 5-phosphate in the cytosol. 1-deoxy-D-xylulose 5-phosphate synthase (EC 2.2.1.7), encoded by GSU1764 or GSU0686.
- ATP + L-Glutamate + Dihydropteroate → H+ + ADP + Phosphate + 7,8-Dihydrofolate in the cytosol. dihydrofolate synthase (EC 6.3.2.12, 6.3.2.17), encoded by GSU2368.
- H+ + Nicotinamide adenine dinucleotide phosphate - reduced + 7,8-Dihydrofolate ⇌ Nicotinamide adenine dinucleotide phosphate + 5,6,7,8-Tetrahydrofolate in the cytosol. dihydrofolate reductase (EC 1.5.1.3), encoded by GSU0571.
- ATP + L-Glutamate + tRNA (Glu) → AMP + Diphosphate + L-Glutamyl-tRNA(Glu) in the cytosol. Glutamyl-tRNA synthetase (EC 6.1.1, 6.1.1.17, 6.1.1.24), encoded by GSU1329 or GSU1219.
- H+ + Nicotinamide adenine dinucleotide phosphate - reduced + L-Glutamyl-tRNA(Glu) → Nicotinamide adenine dinucleotide phosphate + L-Glutamate 1-semialdehyde + tRNA (Glu) in the cytosol. glutamyl-tRNA reductase (EC 1.2.1.70), encoded by GSU3284.
- L-Glutamate 1-semialdehyde ⇌ 5-Amino-4-oxopentanoate in the cytosol. glutamate-1-semialdehyde aminotransferase (EC 5.4.3.8), encoded by GSU0337.
- 2 5-Amino-4-oxopentanoate → 2 H2O + H+ + Porphobilinogen in the cytosol. porphobilinogen synthase (EC 4.2.1.24), encoded by GSU0135.
- H2O + 4 Porphobilinogen → 4 Ammonium + Hydroxymethylbilane in the cytosol. hydroxymethylbilane synthase (EC 2.5.1.61, 4.3.1.8), encoded by GSU3285.
- Hydroxymethylbilane → H2O + Uroporphyrinogen III in the cytosol. uroporphyrinogen-III synthase (EC 4.2.1.75), encoded by GSU3286.
- 2 S-Adenosyl-L-methionine + Uroporphyrinogen III → 2 H+ + 2 S-Adenosyl-L-homocysteine + dihydrosirohydrochlorin in the cytosol. uroporphyrinogen methyltransferase (EC 2.1.1.107), encoded by GSU3282 or GSU3286.
- 4 H+ + Uroporphyrinogen III → 4 CO2 + Coproporphyrinogen III in the cytosol. uroporphyrinogen decarboxylase (uroporphyrinogen III) (EC 4.1.1.37), encoded by GSU3453.
- S-Adenosyl-L-methionine + 2-Demethylmenaquinone 8 → H+ + S-Adenosyl-L-homocysteine + Menaquinone 8 in the cytosol. S-adenosylmethione:2-demethylmenaquinone methyltransferase, no gene assigned.
- H+ + L-Aspartate → CO2 + beta-Alanine in the cytosol. aspartate 1-decarboxylase (EC 4.1.1.11, 4.1.1.15), encoded by GSU1707.
- ATP + beta-Alanine + (R)-Pantoate → H+ + AMP + Diphosphate + (R)-Pantothenate in the cytosol. pantothenate synthase (EC 6.3.2.1), encoded by GSU1706.
- ATP + (R)-Pantothenate → H+ + ADP + D-4'-Phosphopantothenate in the cytosol. pantothenate kinase (EC 2.7.1.33), no gene assigned.
- S-Adenosyl-L-methionine + cobalt-precorrin 2 → H+ + S-Adenosyl-L-homocysteine + cobalt-precorrin 3 in the cytosol. precorrin-2 C20-methyltransferase (EC 2.1.1.151), no gene assigned.
- S-Adenosyl-L-methionine + cobalt-precorrin 3 → S-Adenosyl-L-homocysteine + cobalt-precorrin 4 in the cytosol. precorrin-3B C17-methyltransferase (EC 2.1.1.131), no gene assigned.
- H+ + Nicotinamide adenine dinucleotide phosphate - reduced + Cobalt-precorrin 6 → Nicotinamide adenine dinucleotide phosphate + Cobalt-dihydro-precorrin 6 in the cytosol. precorrin-6A reductase (EC 1.3.1.54), no gene assigned.
- D-Ribulose 5-phosphate → H+ + Formate + 3,4-dihydroxy-2-butanone 4-phosphate in the cytosol. 3,4-Dihydroxy-2-butanone-4-phosphate synthase (EC 4.1.99.12), encoded by GSU1690.
- 3,4-dihydroxy-2-butanone 4-phosphate + 4-(1-D-Ribitylamino)-5-aminouracil → 2 H2O + Phosphate + 6,7-Dimethyl-8-(1-D-ribityl)lumazine in the cytosol. riboflavin synthase (EC 2.5.1.78, 2.5.1.9), encoded by GSU1689 or GSU1691.
- 2 6,7-Dimethyl-8-(1-D-ribityl)lumazine → Riboflavin + 4-(1-D-Ribitylamino)-5-aminouracil in the cytosol. riboflavin synthase (EC 2.5.1.9), encoded by GSU1689 or GSU1691.
- ATP + Riboflavin → H+ + ADP + flavin mononucleotide in the cytosol. riboflavin kinase (EC 2.7.1.26), encoded by GSU1487.
- H+ + ATP + flavin mononucleotide → Diphosphate + FAD in the cytosol. FMN adenylyltransferase (EC 2.7.7.2), encoded by GSU1487.
- ATP + 7,8-Diaminononanoate + CO2 → 3 H+ + ADP + Phosphate + Dethiobiotin in the cytosol. dethiobiotin synthase (EC 6.3.3.3), encoded by GSU1583 or GSU1681.
- H2O + H+ + 2,5-Diamino-6-hydroxy-4-(5'-phosphoribosylamino)-pyrimidine → Ammonium + 5-Amino-6-(5'-phosphoribosylamino)uracil in the cytosol. diaminohydroxyphosphoribosylaminopyrimidine deaminase (EC 3.5.4.26), no gene assigned.
- H+ + Nicotinamide adenine dinucleotide - reduced + 1-hydroxy-2-methyl-2-(E)-butenyl 4-diphosphate → H2O + Nicotinamide adenine dinucleotide + Dimethylallyl diphosphate in the cytosol. 1-hydroxy-2-methyl-2-(E)-butenyl 4-diphosphate reductase (dmpp) (EC 1.17.1.2), no gene assigned.
- Dimethylallyl diphosphate + Isopentenyl diphosphate → Diphosphate + Geranyl diphosphate in the cytosol. dimethylallyltranstransferase (EC 2.5.1.1), encoded by GSU1765.
- Isopentenyl diphosphate + Geranyl diphosphate → Diphosphate + Farnesyl diphosphate in the cytosol. geranyltranstransferase (EC 2.5.1.10), encoded by GSU1765.
- ATP + Dephospho-CoA → Coenzyme A + H+ + ADP in the cytosol. dephospho-CoA kinase (EC 2.7.1.24), encoded by GSU0513.
- 4-Hydroxybenzoate + all-trans-Octaprenyl diphosphate → Diphosphate + 3-Octaprenyl-4-hydroxybenzoate in the cytosol. 4-hydroxybenzoate octaprenyltransferase (EC 2.5.1.39), encoded by GSU1502 or GSU0439.
- H+ + 3-Octaprenyl-4-hydroxybenzoate → CO2 + 2-Octaprenylphenol in the cytosol. 3-octaprenyl-4-hydroxybenzoate carboxy-lyase (EC 4.1.1.98), encoded by GSU0440.
- ATP + 4-Amino-5-hydroxymethyl-2-methylpyrimidine → H+ + ADP + 4-Amino-2-methyl-5-phosphomethylpyrimidine in the cytosol. hydroxymethylpyrimidine kinase (ATP) (EC 2.7.1.49), encoded by GSU0605.
- ATP + 4-Amino-2-methyl-5-phosphomethylpyrimidine → ADP + 2-Methyl-4-amino-5-hydroxymethylpyrimidine diphosphate in the cytosol. phosphomethylpyrimidine kinase (EC 2.7.4.7), encoded by GSU0605.
- H+ + Nicotinamide adenine dinucleotide - reduced + 1-hydroxy-2-methyl-2-(E)-butenyl 4-diphosphate → H2O + Nicotinamide adenine dinucleotide + Isopentenyl diphosphate in the cytosol. 1-hydroxy-2-methyl-2-(E)-butenyl 4-diphosphate reductase (ipdp) (EC 1.17.1.2), no gene assigned.
- H+ + 2-C-methyl-D-erythritol 4-phosphate + CTP → Diphosphate + 4-(cytidine 5'-diphospho)-2-C-methyl-D-erythritol in the cytosol. 2-C-methyl-D-erythritol 4-phosphate cytidylyltransferase (EC 2.7.7.60), encoded by GSU3368.
- ATP + 4-(cytidine 5'-diphospho)-2-C-methyl-D-erythritol → H+ + ADP + 2-phospho-4-(cytidine 5'-diphospho)-2-C-methyl-D-erythritol in the cytosol. 4-(cytidine 5'-diphospho)-2-C-methyl-D-erythritol kinase (EC 2.7.1.148), encoded by GSU0660.
- 2-phospho-4-(cytidine 5'-diphospho)-2-C-methyl-D-erythritol → CMP + 2-C-methyl-D-erythritol 2,4-cyclodiphosphate in the cytosol. 2-C-methyl-D-erythritol 2,4-cyclodiphosphate synthase (EC 4.6.1.12), encoded by GSU3367.
- H2O + 5,10-Methylenetetrahydrofolate + 3-Methyl-2-oxobutanoate → 5,6,7,8-Tetrahydrofolate + 2-Dehydropantoate in the cytosol. 3-methyl-2-oxobutanoate hydroxymethyltransferase (EC 2.1.2.11), encoded by GSU1705.
- H+ + Nicotinamide adenine dinucleotide phosphate - reduced + 2-Dehydropantoate → Nicotinamide adenine dinucleotide phosphate + (R)-Pantoate in the cytosol. 2-dehydropantoate 2-reductase (EC 1.1.1.169), encoded by GSU2683.
- ATP + Nicotinamide adenine dinucleotide → H+ + ADP + Nicotinamide adenine dinucleotide phosphate in the cytosol. NAD kinase (EC 2.7.1.23), encoded by GSU2065.
- ATP + Ammonium + Deamino-NAD+ → H+ + AMP + Diphosphate + Nicotinamide adenine dinucleotide in the cytosol. NAD synthase (nh4) (EC 6.3.1.5, 6.3.5.1), encoded by GSU0651 or GSU0652.
- H+ + N-((R)-4-Phosphopantothenoyl)-L-cysteine → CO2 + Pantetheine 4'-phosphate in the cytosol. phosphopantothenoylcysteine decarboxylase (EC 4.1.1.36), encoded by GSU1124.
- 1.5 O2 + Protoporphyrinogen IX → 3 H2O + Protoporphyrin in the cytosol. protoporphyrinogen oxidase (EC 1.3.3.4), encoded by GSU0012.
- Fe2+ + Protoporphyrin → 2 H+ + Protoheme in the cytosol. Heme B synthesis reaction (EC 4.99.1.1), encoded by GSU3312.
- Dihydroxyacetone phosphate + Iminoaspartate → 2 H2O + Phosphate + Quinolinate in the cytosol. quinolinate synthase (EC 2.5.1.72), encoded by GSU0021.
- 2 H+ + 5-Phospho-alpha-D-ribose 1-diphosphate + Quinolinate → Diphosphate + CO2 + Nicotinate D-ribonucleotide in the cytosol. nicotinate-nucleotide diphosphorylase (carboxylating) (EC 2.4.2.19), encoded by GSU1936 or GSU2963.
- Nicotinate D-ribonucleotide + 5,6-Dimethylbenzimidazole → H+ + Nicotinate + N1-(5-Phospho-alpha-D-ribosyl)-5,6-dimethylbenzimidazole in the cytosol. nicotinate-nucleotide-dimethylbenzimidazole phosphoribosyltransferase (EC 2.4.2.21), encoded by GSU3009.
- H2O + ATP + 5-Phospho-alpha-D-ribose 1-diphosphate + Nicotinate → ADP + Diphosphate + Phosphate + Nicotinate D-ribonucleotide in the cytosol. nicotinic acid mononucleotide pyrophosphorylase (EC 6.3.4.21), no gene assigned.

Genes: GSU0571, GSU0337, GSU3010, GSU0523, GSU1707, GSU0660, GSU1690, GSU1583, GSU1681, GSU2368, GSU1765, GSU0513, GSU2683, GSU1764, GSU0686, GSU3312, GSU1487, GSU3284, GSU1329, GSU1219, GSU1502, GSU0439, GSU3285, GSU0605, GSU3367, GSU3368, GSU1705, GSU2065, GSU0651, GSU0652, GSU3009, GSU1936, GSU2963, GSU0440, GSU1706, GSU0135, GSU1124, GSU0012, GSU0021, GSU1689, GSU1691, GSU3282, GSU3286, GSU3453